Biosynthesis of unsaturated fatty acids - Yersinia pestis Z176003
KEGG pathway ypz01040
Organism: Yersinia pestis Z176003 (Prokaryotes > Bacteria > Enterobacteria > Yersinia)
Projected from a reference pathway through KEGG orthologs, so not all of it need apply to this organism.
Class: Metabolism > Lipid metabolism

## Reactions
  Palmitoyl-CoA => Hexadecanoic acid. Palmitoyl-CoA + H2O <=> CoA + Hexadecanoic acid (R01274, EC 3.1.2.2, 3.1.2.20, 3.1.2.-). Catalysed by acyl-CoA thioesterase I: YPZ3_2714; acyl-CoA thioesterase II: tesB (YPZ3_2763); acyl-CoA thioesterase: YPZ3_1654.
